superpathway of glyoxylate cycle and fatty acid degradation in Odoribacter splanchnicus DSM 20712
Subsystem of Generated by homology with MetaCyc database (JunGeng/Microbiota-D3), a genome-scale metabolic model of Odoribacter splanchnicus DSM 20712. It holds 3 reactions and 3 genes.

reaction | equation | compartment | EC | gene rule | PMID
fumarase;fumarate hydratase;fumarase C;fumarase A;fumarase B | (S)-malate <-> fumarate + H2O | system | 4.2.1.2 | CKW01_RS02645 | -
malate dehydrogenase;malate dehydrogenase (NAD-linked);malate dehydrogenase (NAD) | (S)-malate + NAD+ <-> NADH + oxaloacetate + H+ | system | 1.1.1.37 | mdh | -
phosphoenolpyruvate carboxykinase (ATP) | ATP + oxaloacetate -> ADP + CO2 + phosphoenolpyruvate | system | 4.1.1.49 | pckA | -